Taurine and hypotaurine metabolism - Sinorhizobium sp. RAC02
KEGG pathway six00430
Organism: Sinorhizobium sp. RAC02 (Prokaryotes > Bacteria > Alphaproteobacteria > Sinorhizobium)
Projected from a reference pathway through KEGG orthologs, so not all of it need apply to this organism.
Class: Metabolism > Metabolism of other amino acids

Reactions
Acetyl-CoA <=> Acetyl phosphate. Acetyl-CoA + Orthophosphate <=> CoA + Acetyl phosphate (R00230, EC 2.3.1.8). Catalysed by phosphate acetyltransferase: pta (BSY16_5821).
Sulfoacetaldehyde => Acetyl phosphate + Sulfite. Sulfoacetaldehyde + Orthophosphate <=> Acetyl phosphate + Sulfite (R05651, EC 2.3.3.15). Catalysed by sulfoacetaldehyde acetyltransferase: xsc (BSY16_5823).
L-Glutamate => 2-Oxoglutarate. L-Glutamate + NAD+ + H2O <=> 2-Oxoglutarate + Ammonia + NADH + H+ (R00243, EC 1.4.1.2). Catalysed by glutamate dehydrogenase: BSY16_3193.
Taurine => Sulfoacetaldehyde. Taurine + H2O + 2 Ferricytochrome c <=> Sulfoacetaldehyde + Ammonia + 2 Ferrocytochrome c + 2 H+ (R01685, EC 1.4.2.-). Catalysed by taurine dehydrogenase small subunit: BSY16_5825; taurine dehydrogenase large subunit: BSY16_5824.
Taurine => 5-L-Glutamyl-taurine. (5-L-Glutamyl)-peptide + Taurine <=> Peptide + 5-L-Glutamyl-taurine (R01687, EC 2.3.2.2). Catalysed by gamma-glutamyltranspeptidase / glutathione hydrolase: ggt (BSY16_4375), ggt (BSY16_5938), ggt (BSY16_1582).
L-Alanine <=> Pyruvate. L-Alanine + NAD+ + H2O <=> Pyruvate + Ammonia + NADH + H+ (R00396, EC 1.4.1.1). Catalysed by alanine dehydrogenase: ald (BSY16_947).
